Cardiolipin Biosynthesis CL(12:0/14:0/i-16:0/a-17:0) (PW191903)

Organism: Homo sapiens
Category: Metabolic

Description:
Cardiolipin (CL) is an important component of the inner mitochondrial membrane where it constitutes about 20% of the total lipid composition. It is essential for the optimal function of numerous enzymes that are involved in mitochondrial energy metabolism (Wikipedia). Cardiolipin biosynthesis occurs mainly in the mitochondria, but there also exists an alternative synthesis route for CDP-diacylglycerol that takes place in the endoplasmic reticulum. This second route may supplement this pathway. All membrane-localized enzymes are coloured dark green in the image. First, dihydroxyacetone phosphate (or glycerone phosphate) from glycolysis is used by the cytosolic enzyme glycerol-3-phosphate dehydrogenase [NAD(+)] to synthesize sn-glycerol 3-phosphate. Second, the mitochondrial outer membrane enzyme glycerol-3-phosphate acyltransferase esterifies an acyl-group to the sn-1 position of sn-glycerol 3-phosphate to form 1-acyl-sn-glycerol 3-phosphate (lysophosphatidic acid or LPA). Third, the enzyme 1-acyl-sn-glycerol-3-phosphate acyltransferase converts LPA into phosphatidic acid (PA or 1,2-diacyl-sn-glycerol 3-phosphate) by esterifying an acyl-group to the sn-2 position of the glycerol backbone. PA is then transferred to the inner mitochondrial membrane to continue cardiolipin synthesis. Fourth, magnesium-dependent phosphatidate cytidylyltransferase catalyzes the conversion of PA into CDP-diacylglycerol. Fifth, CDP-diacylglycerol--glycerol-3-phosphate 3-phosphatidyltransferase synthesizes phosphatidylglycerophosphate (PGP). Sixth, phosphatidylglycerophosphatase and protein-tyrosine phosphatase dephosphorylates PGP to form phosphatidylglycerol (PG). Last, cardiolipin synthase catalyzes the synthesis of cardiolipin by transferring a phosphatidyl group from a second CDP-diacylglycerol to PG. It requires a divalent metal cation cofactor.

Reactions among these elements:
1. Dihydroxyacetone phosphate + NADH => Glycerol 3-phosphate + NAD; catalyst: Glycerol-3-phosphate dehydrogenase [NAD(+)], cytoplasmic (GPD1)
2. Lauroyl-CoA + Glycerol 3-phosphate => Coenzyme A + LysoPA(12:0/0:0); catalyst: Glycerol-3-phosphate acyltransferase (GPAM), glycerol-3-phosphate acyltransferase

Proteins:
Glycerol-3-phosphate dehydrogenase [NAD(+)], cytoplasmic (GPD1, P21695); 1-Acyl-sn-glycerol-3-phosphate acyltransferase epsilon (AGPAT5, Q9NUQ2); Phosphatidate cytidylyltransferase 2 (CDS2, O95674); CDP-diacylglycerol--glycerol-3-phosphate 3-phosphatidyltransferase, mitochondrial (PGS1, Q32NB8); Phosphatidylglycerophosphatase and protein-tyrosine phosphatase 1 (PTPMT1, Q8WUK0); Cardiolipin synthase (CRLS1, Q9UJA2); Glycerol-3-phosphate acyltransferase

Genes in the diagram:
GPAM

Metabolites:
CDP-DG(12:0/14:0); CDP-DG(i-16:0/a-17:0); Coenzyme A; Cytidine monophosphate; Cytidine triphosphate; Dihydroxyacetone phosphate; Glycerol 3-phosphate; Hydrogen Ion; Lauroyl-CoA; LysoPA(12:0/0:0); NAD; NADH; PA(12:0/14:0); PG(16:0/16:0); PGP(12:0/14:0); Phosphate; Pyrophosphate; Tetradecanoyl-CoA ; Water

References:
PMID 16678169, PMID 21173190, PMID 22409430, PMID 18238778, PMID 16460752